Ethylbenzene degradation in Escherichia coli O104:H4 (strain 2011C-3493)
Subsystem of Path2Models BMID000000142093, a genome-scale metabolic model of Escherichia coli O104:H4 (strain 2011C-3493). It holds 2 reactions and 3 genes.
The model assigns no subsystems; reactions are grouped by the KEGG pathway of their KEGG reaction, so a group may be only a fragment of its pathway. Arrows are two-way because the pipeline did not curate directions.

1. R05506 (MNXR59866_i), EC 2.3.1.-, 2.3.1.16
   CoA + 3-oxo-3-phenylpropionyl-CoA <=> acetyl-CoA(4-) + benzoyl-CoA  (intracellular)
   Genes: O3K_07785

2. R05440 (MNXR16109_i), EC 1.14.12.-
   H(+) + NADH(2-) + ethylbenzene + dioxygen <=> cis-1,2-dihydro-3-ethylcatechol + NAD(+)  (intracellular)
   Genes: O3K_06705 or O3K_06715